KBase model GCF_000016645.1: Fatty acid elongation
Organism: Flavobacterium johnsoniae UW101
18 reactions and 5 genes.
The model file names no subsystems; reactions are grouped by the subsystem or pathway that their identifiers have in BiGG, VMH, KEGG or MetaCyc, so a group may be only a fragment of its pathway.

1. (S)-3-Hydroxyhexadecanoyl-CoA:NAD+ oxidoreductase (rxn03239_c0), EC 1.1.1.211, 1.1.1.35
   NAD + (S)-3-Hydroxyhexadecanoyl-CoA <-> NADH + H+ + 3-Oxopalmitoyl-CoA  (cytosol)
   Genes: FJOH_RS24545

2. myristoyl-CoA:acetylCoA C-myristoyltransferase (rxn02804_c0), EC 2.3.1.155, 2.3.1.16
   Acetyl-CoA + Myristoyl-CoA <-> CoA + 3-Oxopalmitoyl-CoA  (cytosol)
   Genes: FJOH_RS17210 and FJOH_RS24555

3. Hexanoyl-CoA:acetyl-CoA C-acyltransferase (rxn03248_c0), EC 2.3.1.16
   Acetyl-CoA + Hexanoyl-CoA <-> CoA + 3-Oxooctanoyl-CoA  (cytosol)
   Genes: FJOH_RS17210 and FJOH_RS24555

4. (S)-Hydroxyoctanoyl-CoA:NAD+ oxidoreductase (rxn03246_c0), EC 1.1.1.211, 1.1.1.35
   NAD + (S)-Hydroxyoctanoyl-CoA <-> NADH + H+ + 3-Oxooctanoyl-CoA  (cytosol)
   Genes: FJOH_RS24545

5. (S)-Hydroxydecanoyl-CoA hydro-lyase (rxn03245_c0), EC 4.2.1.17, 4.2.1.74
   (S)-Hydroxydecanoyl-CoA <-> H2O + (2E)-Decenoyl-CoA  (cytosol)
   Genes: FJOH_RS04890

6. (S)-3-Hydroxydodecanoyl-CoA hydro-lyase (rxn02911_c0), EC 4.2.1.17, 4.2.1.74
   (S)-3-Hydroxydodecanoyl-CoA <-> H2O + (2E)-Dodecenoyl-CoA  (cytosol)
   Genes: FJOH_RS04890

7. (S)-3-Hydroxytetradecanoyl-CoA:NAD+ oxidoreductase (rxn06777_c0), EC 1.1.1.211, 1.1.1.35
   NAD + (S)-3-Hydroxytetradecanoyl-CoA <-> NADH + H+ + 3-Oxotetradecanoyl-CoA  (cytosol)
   Genes: FJOH_RS24545

8. Lauroyl-CoA:acetyl-CoA C-acyltransferase (rxn06510_c0), EC 2.3.1.16
   Acetyl-CoA + Lauroyl-CoA <-> CoA + 3-Oxotetradecanoyl-CoA  (cytosol)
   Genes: FJOH_RS17210 and FJOH_RS24555

9. (S)-3-Hydroxyhexadecanoyl-CoA hydro-lyase (rxn03240_c0), EC 4.2.1.17, 4.2.1.74
   (S)-3-Hydroxyhexadecanoyl-CoA <-> H2O + (2E)-Hexadecenoyl-CoA  (cytosol)
   Genes: FJOH_RS04890

10. (S)-Hydroxydecanoyl-CoA:NAD+ oxidoreductase (rxn03244_c0), EC 1.1.1.211, 1.1.1.35
   NAD + (S)-Hydroxydecanoyl-CoA <-> NADH + H+ + 3-Oxodecanoyl-CoA  (cytosol)
   Genes: FJOH_RS24545

11. Octanoyl-CoA:acetyl-CoA C-acyltransferase (rxn02680_c0), EC 2.3.1.16
   Acetyl-CoA + Octanoyl-CoA <-> CoA + 3-Oxodecanoyl-CoA  (cytosol)
   Genes: FJOH_RS17210 and FJOH_RS24555

12. (S)-Hydroxyoctanoyl-CoA hydro-lyase (rxn03247_c0), EC 4.2.1.17, 4.2.1.74
   (S)-Hydroxyoctanoyl-CoA <-> H2O + (2E)-Octenoyl-CoA  (cytosol)
   Genes: FJOH_RS04890

13. Decanoyl-CoA:acetyl-CoA C-acyltransferase (rxn03243_c0), EC 2.3.1.16
   Acetyl-CoA + Decanoyl-CoA <-> CoA + 3-Oxododecanoyl-CoA  (cytosol)
   Genes: FJOH_RS17210 and FJOH_RS24555

14. (S)-3-Hydroxydodecanoyl-CoA:NAD+ oxidoreductase (rxn03242_c0), EC 1.1.1.211, 1.1.1.35
   NAD + (S)-3-Hydroxydodecanoyl-CoA <-> NADH + H+ + 3-Oxododecanoyl-CoA  (cytosol)
   Genes: FJOH_RS24545

15. (S)-Hydroxyhexanoyl-CoA:NAD+ oxidoreductase (rxn03249_c0), EC 1.1.1.211, 1.1.1.35
   NAD + (S)-Hydroxyhexanoyl-CoA <-> NADH + H+ + 3-Oxohexanoyl-CoA  (cytosol)
   Genes: FJOH_RS24545

16. butanoyl-CoA:acetyl-CoA C-butanoyltransferase (rxn00874_c0), EC 2.3.1.16, 2.3.1.9
   Acetyl-CoA + Butyryl-CoA <-> CoA + 3-Oxohexanoyl-CoA  (cytosol)
   Genes: (FJOH_RS17210 and FJOH_RS24555) or (FJOH_RS17210 and FJOH_RS24555 and FJOH_RS23830)

17. (S)-3-Hydroxytetradecanoyl-CoA hydro-lyase (rxn03241_c0), EC 4.2.1.17, 4.2.1.74
   (S)-3-Hydroxytetradecanoyl-CoA <-> H2O + (2E)-Tetradecenoyl-CoA  (cytosol)
   Genes: FJOH_RS04890

18. (S)-Hydroxyhexanoyl-CoA hydro-lyase (rxn03250_c0), EC 4.2.1.-, 4.2.1.17, 4.2.1.74
   (S)-Hydroxyhexanoyl-CoA -> H2O + (2E)-Hexenoyl-CoA  (cytosol)

Genes: FJOH_RS24545, FJOH_RS17210, FJOH_RS24555, FJOH_RS04890, FJOH_RS23830